De Novo Triacylglycerol Biosynthesis TG(20:0/17:0/13:0) (SMP0100988, PW102028)

Organism: Mus musculus
Category: Metabolite Pathway / Metabolic
Propagated by homology from SMP0026198

Summary
A triglyceride (TG, triacylglycerol, TAG, or triacylglyceride) is an ester derived from glycerol and three fatty acids. Triglycerides are the main constituents of body fat in humans and other animals, as well as vegetable fat. They are also present in the blood to enable the bidirectional transference of adipose fat and blood glucose from the liver, and are a major component of human skin oils (Wikipedia). De novo biosynthesis of triglycerides is also known as the phosphatidic acid pathway, and it is mainly associated with the liver and adipose tissue. All membrane-localized enzymes are coloured dark green in the image. First, dihydroxyacetone phosphate (or glycerone phosphate) from glycolysis is used by the cytosolic enzyme glycerol-3-phosphate dehydrogenase [NAD(+)] to synthesize sn-glycerol 3-phosphate. Second, the mitochondrial outer membrane enzyme glycerol-3-phosphate acyltransferase esterifies an acyl-group to the sn-1 position of sn-glycerol 3-phosphate to form 1-acyl-sn-glycerol 3-phosphate (lysophosphatidic acid or LPA). The next three steps are localized to the endoplasmic reticulum membrane. The enzyme 1-acyl-sn-glycerol-3-phosphate acyltransferase converts LPA into phosphatidic acid (1,2-diacyl-sn-glycerol 3-phosphate) by esterifying an acyl-group to the sn-2 position of the glycerol backbone. Next, magnesium-dependent phosphatidate phosphatase catalyzes the conversion of phosphatidic acid into diacylglycerol. Last, the enzyme diacylglycerol O-acyltransferase synthesizes triacylglycerol from diacylglycerol and a fatty acyl-CoA.

Reactions and transport
1. NADH + Dihydroxyacetone phosphate + Hydrogen Ion => NAD + Glycerol 3-phosphate; catalyst: Glycerol-3-phosphate dehydrogenase [NAD(+)], cytoplasmic (Gpd1)
2. Eicosanoyl-CoA + Glycerol 3-phosphate => Coenzyme A + LPA(20:0/0:0); catalyst: Glycerol-3-phosphate acyltransferase 1, mitochondrial (Gpam)
3. Transport: LPA(20:0/0:0) [Mitochondrial Outer Membrane] => LPA(20:0/0:0) [Endoplasmic Reticulum Membrane]
4. LPA(20:0/0:0) + Heptadecanoyl-CoA => Coenzyme A + PA(20:0/17:0); catalyst: 1-acyl-sn-glycerol-3-phosphate acyltransferase beta (Agpat2)
5. PA(20:0/17:0) + Water => DG(20:0/17:0/0:0) + Phosphate; catalyst: Phosphatidate phosphatase LPIN1 (Lpin1)
6. DG(20:0/17:0/0:0) + Tridecanoyl-CoA => Coenzyme A + TG(20:0/17:0/13:0); catalyst: Diacylglycerol O-acyltransferase 1 (Dgat1)

Linked pathways
Glycolysis via Dihydroxyacetone phosphate

Proteins
Diacylglycerol O-acyltransferase 1 (Dgat1, Q9Z2A7); Glycerol-3-phosphate acyltransferase 1, mitochondrial (Gpam, Q61586); Phosphatidate phosphatase LPIN1 (Lpin1, Q91ZP3); 1-acyl-sn-glycerol-3-phosphate acyltransferase beta (Agpat2, Q8K3K7); Glycerol-3-phosphate dehydrogenase [NAD(+)], cytoplasmic (Gpd1, P13707)

Metabolites
Coenzyme A; DG(20:0/17:0/0:0); Dihydroxyacetone phosphate; Eicosanoyl-CoA; Glycerol 3-phosphate; Heptadecanoyl-CoA; Hydrogen Ion; LPA(20:0/0:0); NAD; NADH; PA(20:0/17:0); Phosphate; TG(20:0/17:0/13:0); Tridecanoyl-CoA; Water

References
PMID 8944226, PMID 3027100, PMID 3755721, PMID 3015943, PMID 11792863, PMID 11138012, PMID 16141072